# Metabolic pathways - Pseudomonas ogarae SWRI108 (part 5 of 10)
KEGG pathway pza01100
Organism: Pseudomonas ogarae SWRI108 (Prokaryotes > Bacteria > other Gammaproteobacteria > Pseudomonas)
Genes are placed on KEGG's reference pathway by orthology. The organism may not use every step.

## Betaine biosynthesis, choline => betaine (module M00555, complete in this genome)
(2) Betaine aldehyde <=> Betaine. Betaine aldehyde + NAD+ + H2O <=> Betaine + NADH + 2 H+ (R02565, EC 1.2.1.8). Catalysed by betaine-aldehyde dehydrogenase: HU749_023720, betB (HU749_027740). Alternatively: Betaine aldehyde + NADP+ + H2O <=> Betaine + NADPH + 2 H+ (R02566, EC 1.2.1.8). Catalysed by betaine-aldehyde dehydrogenase: HU749_023720, betB.

## Phosphatidylethanolamine (PE) biosynthesis, PA => PS => PE (module M00093, complete in this genome)
(1) Phosphatidate <=> CDP-diacylglycerol. CTP + Phosphatidate <=> Diphosphate + CDP-diacylglycerol (R01799, EC 2.7.7.41). Catalysed by phosphatidate cytidylyltransferase: HU749_006585, HU749_026460.
(2) CDP-diacylglycerol <=> Phosphatidylserine. CDP-diacylglycerol + L-Serine <=> CMP + Phosphatidylserine (R01800, EC 2.7.8.8). Catalysed by CDP-diacylglycerol---serine O-phosphatidyltransferase: pssA (HU749_015935); CDP-diacylglycerol---serine O-phosphatidyltransferase: pssA (HU749_025235).
(3) Phosphatidylserine <=> Phosphatidylethanolamine. Phosphatidylserine <=> Phosphatidylethanolamine + CO2 (R02055, EC 4.1.1.65). Catalysed by phosphatidylserine decarboxylase: psd (HU749_003685).

## Arginine biosynthesis, ornithine => arginine (module M00844, complete in this genome)
(1) Carbamoyl phosphate + L-Ornithine <=> L-Citrulline. Carbamoyl phosphate + L-Ornithine <=> Orthophosphate + L-Citrulline (R01398, EC 2.1.3.3). Catalysed by ornithine carbamoyltransferase: HU749_007550, argF (HU749_023230).
(2) L-Citrulline + L-Aspartate <=> N-(L-Arginino)succinate. ATP + L-Citrulline + L-Aspartate <=> AMP + Diphosphate + N-(L-Arginino)succinate (R01954, EC 6.3.4.5). Catalysed by argininosuccinate synthase: HU749_023180.
(3) N-(L-Arginino)succinate <=> L-Arginine + Fumarate. N-(L-Arginino)succinate <=> Fumarate + L-Arginine (R01086, EC 4.3.2.1). Catalysed by argininosuccinate lyase: argH (HU749_029000).

## D-Arginine racemization, D-arginine => L-arginine (module M00947, complete in this genome)
(1) D-Arginine <=> 5-Guanidino-2-oxopentanoate. D-Arginine + Acceptor + H2O <=> 5-Guanidino-2-oxopentanoate + Ammonia + Reduced acceptor (R11018, EC 1.4.99.6). Catalysed by D-arginine dehydrogenase: HU749_024090, HU749_024675.
(2) 5-Guanidino-2-oxopentanoate <=> L-Arginine. 5-Guanidino-2-oxopentanoate + NADH + H+ + Ammonia <=> L-Arginine + NAD+ + H2O (R11031, EC 1.4.1.25). Catalysed by L-arginine dehydrogenase: HU749_024085. Alternatively: 5-Guanidino-2-oxopentanoate + NADPH + H+ + Ammonia <=> L-Arginine + NADP+ + H2O (R11032, EC 1.4.1.25). Catalysed by L-arginine dehydrogenase: HU749_024085.

## GDP-Man biosynthesis, Fru-6P => GDP-Man (module M01000, complete in this genome)
(1) D-Fructose 6-phosphate <=> D-Mannose 6-phosphate. D-Mannose 6-phosphate <=> D-Fructose 6-phosphate (R00772, EC 5.3.1.8). Catalysed by mannose-1-phosphate guanylyltransferase / mannose-6-phosphate isomerase: HU749_024195.
(2) D-Mannose 6-phosphate <=> D-Mannose 1-phosphate (R01818, EC 5.4.2.8). Catalysed by phosphomannomutase / phosphoglucomutase: HU749_000120.
(3) D-Mannose 1-phosphate <=> GDP-mannose. GTP + D-Mannose 1-phosphate <=> Diphosphate + GDP-mannose (R00885, EC 2.7.7.13). Catalysed by mannose-1-phosphate guanylyltransferase / mannose-6-phosphate isomerase: HU749_024195.

## Cysteine biosynthesis, serine => cysteine (module M00021, complete in this genome)
(1) L-Serine <=> O-Acetyl-L-serine. L-Serine + Acetyl-CoA <=> O-Acetyl-L-serine + CoA (R00586, EC 2.3.1.30). Catalysed by serine O-acetyltransferase: cysE (HU749_005955).
(2) O-Acetyl-L-serine + Hydrogen sulfide <=> L-Cysteine. O-Acetyl-L-serine + Hydrogen sulfide <=> L-Cysteine + Acetate (R00897, EC 2.5.1.47). Catalysed by cysteine synthase: HU749_007435, cysK (HU749_008530).

## Glutathione biosynthesis, glutamate => glutathione (module M00118, complete in this genome)
(1) L-Glutamate <=> gamma-L-Glutamyl-L-cysteine. ATP + L-Glutamate + L-Cysteine <=> ADP + Orthophosphate + gamma-L-Glutamyl-L-cysteine (R00894, EC 6.3.2.2). Catalysed by glutamate---cysteine ligase: gshA (HU749_002335); glutamate---cysteine ligase / carboxylate-amine ligase: HU749_015180.
(2) gamma-L-Glutamyl-L-cysteine <=> Glutathione. ATP + gamma-L-Glutamyl-L-cysteine + Glycine <=> ADP + Orthophosphate + Glutathione (R00497, EC 6.3.2.3). Catalysed by glutathione synthase: gshB (HU749_028075).

## Proline degradation, proline => glutamate (module M00970, complete in this genome)
(1) L-Proline <=> (S)-1-Pyrroline-5-carboxylate. L-Proline + Quinone <=> (S)-1-Pyrroline-5-carboxylate + Hydroquinone (R01253, EC 1.5.5.2). Catalysed by RHH-type transcriptional regulator, proline utilization regulon repressor / proline dehydrogenase / delta 1-pyrroline-5-carboxylate dehydrogenase: putA (HU749_003425).
(2) (S)-1-Pyrroline-5-carboxylate <=> L-Glutamate 5-semialdehyde. L-Glutamate 5-semialdehyde <=> (S)-1-Pyrroline-5-carboxylate + H2O (R03314). Non-enzymatic.
(3) L-Glutamate 5-semialdehyde <=> L-Glutamate. L-Glutamate 5-semialdehyde + NADP+ + H2O <=> L-Glutamate + NADPH + H+ (R13148, EC 1.2.1.88). Catalysed by RHH-type transcriptional regulator, proline utilization regulon repressor / proline dehydrogenase / delta 1-pyrroline-5-carboxylate dehydrogenase: putA.

## UDP-GlcA/GalA biosynthesis, UDP-Glc => UDP-GlcA => UDP-GalA (module M00999, complete in this genome)
(1) UDP-glucose <=> UDP-glucuronate. UDP-glucose + H2O + 2 NAD+ <=> UDP-glucuronate + 2 NADH + 2 H+ (R00286, EC 1.1.1.22). Catalysed by UDPglucose 6-dehydrogenase: HU749_015885, HU749_019855.
(2) UDP-glucuronate <=> UDP-D-galacturonate (R01385, EC 5.1.3.6). Catalysed by UDP-glucuronate 4-epimerase: HU749_019860.

## UDP-ManNAcA biosynthesis, UDP-GlcNAc => UDP-ManNAcA (module M01014, complete in this genome)
(1) UDP-N-acetyl-alpha-D-glucosamine <=> UDP-N-acetyl-D-mannosamine (R00420, EC 5.1.3.14). Catalysed by UDP-N-acetylglucosamine 2-epimerase (non-hydrolysing): wecB (HU749_009405), wecB (HU749_016565).
(2) UDP-N-acetyl-D-mannosamine <=> UDP-N-acetyl-D-mannosaminouronate. UDP-N-acetyl-D-mannosamine + 2 NAD+ + H2O <=> UDP-N-acetyl-D-mannosaminouronate + 2 NADH + 2 H+ (R03317, EC 1.1.1.336). Catalysed by UDP-N-acetyl-D-mannosaminuronic acid dehydrogenase: wecC (HU749_009410).

## Cobalamin biosynthesis, anaerobic, uroporphyrinogen III => sirohydrochlorin => cobyrinate a,c-diamide (module M00924, partly present)
(1) Uroporphyrinogen III <=> Precorrin 2. 2 S-Adenosyl-L-methionine + Uroporphyrinogen III <=> 2 S-Adenosyl-L-homocysteine + Precorrin 2 (R03194, EC 2.1.1.107). Catalysed by uroporphyrin-III C-methyltransferase / precorrin-2 dehydrogenase / sirohydrochlorin ferrochelatase: cysG (HU749_018895); uroporphyrin-III C-methyltransferase: cobA (HU749_010050), cobA (HU749_017140); uroporphyrin-III C-methyltransferase: HU749_028980.
(2) Precorrin 2 <=> Sirohydrochlorin. Precorrin 2 + NAD+ <=> Sirohydrochlorin + NADH + H+ (R03947, EC 1.3.1.76). Catalysed by uroporphyrin-III C-methyltransferase / precorrin-2 dehydrogenase / sirohydrochlorin ferrochelatase: cysG.
(3) Sirohydrochlorin <=> Cobalt-sirohydrochlorin. Reaction R05807. No gene is listed for this step.
(4) Cobalt-sirohydrochlorin <=> Cobalt-factor III. Cobalt-sirohydrochlorin + S-Adenosyl-L-methionine <=> Cobalt-factor III + S-Adenosyl-L-homocysteine (R05808, EC 2.1.1.151). Catalysed by precorrin-2/cobalt-factor-2 C20-methyltransferase: HU749_004165.
(5) Cobalt-factor III <=> Cobalt-precorrin 4. S-Adenosyl-L-methionine + Cobalt-factor III + Reduced acceptor <=> S-Adenosyl-L-homocysteine + Cobalt-precorrin 4 + Acceptor (R11580, EC 2.1.1.272). Catalysed by cobalt-precorrin 5A hydrolase / cobalt-factor III methyltransferase / precorrin-3B C17-methyltransferase: cobJ (HU749_004170).
(6) Cobalt-precorrin 4 <=> Cobalt-precorrin 5A. Cobalt-precorrin 4 + S-Adenosyl-L-methionine <=> Cobalt-precorrin 5A + S-Adenosyl-L-homocysteine (R05810, EC 2.1.1.271). Catalysed by precorrin-4/cobalt-precorrin-4 C11-methyltransferase: cobM (HU749_011540).
(7) Cobalt-precorrin 5A <=> Cobalt-precorrin 5B. Cobalt-precorrin 5A + H2O <=> Cobalt-precorrin 5B + Acetaldehyde (R07772, EC 3.7.1.12). Catalysed by cobalt-precorrin 5A hydrolase: HU749_011545; cobalt-precorrin 5A hydrolase / cobalt-factor III methyltransferase / precorrin-3B C17-methyltransferase: cobJ.
(8) Cobalt-precorrin 5B <=> Cobalt-precorrin 6. Cobalt-precorrin 5B + S-Adenosyl-L-methionine <=> Cobalt-precorrin 6 + S-Adenosyl-L-homocysteine (R07773, EC 2.1.1.195). Catalysed by cobalt-precorrin-5B (C1)-methyltransferase: HU749_004145.
(9) Cobalt-precorrin 6 <=> Cobalt-dihydro-precorrin 6. Cobalt-precorrin 6 + NADH + H+ <=> Cobalt-dihydro-precorrin 6 + NAD+ (R05812, EC 1.3.1.106). Catalysed by precorrin-6A/cobalt-precorrin-6A reductase: HU749_004140.
(10) Cobalt-dihydro-precorrin 6 <=> Cobalt-precorrin 7. Cobalt-dihydro-precorrin 6 + S-Adenosyl-L-methionine <=> Cobalt-precorrin 7 + S-Adenosyl-L-homocysteine + CO2 (R07774, EC 2.1.1.196). Catalysed by precorrin-6B C5,15-methyltransferase / cobalt-precorrin-6B C5,C15-methyltransferase: cbiE (HU749_004150).
(11) Cobalt-precorrin 7 <=> Cobalt-precorrin 8. Cobalt-precorrin 7 + S-Adenosyl-L-methionine <=> Cobalt-precorrin 8 + S-Adenosyl-L-homocysteine (R07775, EC 2.1.1.289). Catalysed by precorrin-6B C5,15-methyltransferase / cobalt-precorrin-6B C5,C15-methyltransferase: cbiE.
(12) Cobalt-precorrin 8 <=> Cobyrinate (R05814, EC 5.4.99.60). Catalysed by precorrin-8X/cobalt-precorrin-8 methylmutase: HU749_004160.
(13) Cobyrinate <=> Cob(II)yrinate a,c diamide. Cobyrinate + 2 L-Glutamine + 2 ATP + 2 H2O <=> Cob(II)yrinate a,c diamide + 2 L-Glutamate + 2 ADP + 2 Orthophosphate (R05815, EC 6.3.5.11). Catalysed by cobyrinic acid a,c-diamide synthase: HU749_022440.

## Cobalamin biosynthesis, aerobic, uroporphyrinogen III => precorrin 2 => cobyrinate a,c-diamide (module M00925, partly present)
(1) Uroporphyrinogen III <=> Precorrin 2. Reaction R03194 (cysG, cobA, HU749_028980), as in step 1 of module M00924.
(2) Precorrin 2 <=> Precorrin 3A. S-Adenosyl-L-methionine + Precorrin 2 <=> S-Adenosyl-L-homocysteine + Precorrin 3A + H+ (R03948, EC 2.1.1.130). Catalysed by precorrin-2/cobalt-factor-2 C20-methyltransferase: HU749_004165.
(3) Precorrin 3A <=> Precorrin 3B. Precorrin 3A + Oxygen + NADH + H+ <=> Precorrin 3B + NAD+ + H2O (R05217, EC 1.14.13.83). Catalysed by precorrin-3B synthase: cobG (HU749_004155).
(4) Precorrin 3B <=> Precorrin 4. S-Adenosyl-L-methionine + Precorrin 3B <=> S-Adenosyl-L-homocysteine + Precorrin 4 (R05180, EC 2.1.1.131). Catalysed by cobalt-precorrin 5A hydrolase / cobalt-factor III methyltransferase / precorrin-3B C17-methyltransferase: cobJ.
(5) Precorrin 4 <=> Precorrin 5. S-Adenosyl-L-methionine + Precorrin 4 <=> S-Adenosyl-L-homocysteine + Precorrin 5 (R05181, EC 2.1.1.133). Catalysed by precorrin-4/cobalt-precorrin-4 C11-methyltransferase: cobM.
(6) Precorrin 5 <=> Precorrin 6X. Precorrin 6X + Acetate + S-Adenosyl-L-homocysteine <=> Precorrin 5 + S-Adenosyl-L-methionine + H2O (R05219, EC 2.1.1.152). Catalysed by precorrin-6A synthase: cobF (HU749_011120).
(7) Precorrin 6X <=> Precorrin 6Y. Precorrin 6Y + NADP+ <=> Precorrin 6X + NADPH + H+ (R05150, EC 1.3.1.54). Catalysed by precorrin-6A/cobalt-precorrin-6A reductase: HU749_004140.
(8) Precorrin 6Y <=> Precorrin 8X. 2 S-Adenosyl-L-methionine + Precorrin 6Y <=> 2 S-Adenosyl-L-homocysteine + Precorrin 8X + CO2 (R05149, EC 2.1.1.132). Catalysed by precorrin-6B C5,15-methyltransferase / cobalt-precorrin-6B C5,C15-methyltransferase: cbiE.
(9) Precorrin 8X <=> Hydrogenobyrinate (R05177, EC 5.4.99.61). Catalysed by precorrin-8X/cobalt-precorrin-8 methylmutase: HU749_004160.
(10) Hydrogenobyrinate <=> Hydrogenobyrinate a,c diamide. Hydrogenobyrinate + 2 L-Glutamine + 2 ATP + 2 H2O <=> Hydrogenobyrinate a,c diamide + 2 Orthophosphate + 2 L-Glutamate + 2 ADP (R05224, EC 6.3.5.9). Catalysed by cobyrinic acid a,c-diamide synthase: HU749_022440.
(11) Hydrogenobyrinate a,c diamide <=> Cob(II)yrinate a,c diamide. Hydrogenobyrinate a,c diamide + Cobalt ion + ATP + H2O <=> Cob(II)yrinate a,c diamide + Orthophosphate + ADP + H+ (R05227, EC 6.6.1.2). Catalysed by cobaltochelatase CobN: cobN (HU749_011565).

## Heme biosynthesis, plants and bacteria, glutamate => heme (module M00121, partly present)
(1) L-Glutamate <=> L-Glutamyl-tRNA(Glu). tRNA(Glu) + L-Glutamate + ATP <=> L-Glutamyl-tRNA(Glu) + Diphosphate + AMP (R05578, EC 6.1.1.17). Catalysed by glutamyl-tRNA synthetase: gltX (HU749_020315).
(2) L-Glutamyl-tRNA(Glu) <=> (S)-4-Amino-5-oxopentanoate. L-Glutamyl-tRNA(Glu) + NADPH + H+ <=> (S)-4-Amino-5-oxopentanoate + tRNA(Glu) + NADP+ (R04109, EC 1.2.1.70). Catalysed by glutamyl-tRNA reductase: hemA (HU749_025040).
(3) (S)-4-Amino-5-oxopentanoate <=> 5-Aminolevulinate. 5-Aminolevulinate <=> (S)-4-Amino-5-oxopentanoate (R02272, EC 5.4.3.8). Catalysed by glutamate-1-semialdehyde 2,1-aminomutase: hemL (HU749_026080).
(4) 5-Aminolevulinate <=> Porphobilinogen. 2 5-Aminolevulinate <=> Porphobilinogen + 2 H2O (R00036, EC 4.2.1.24). Catalysed by porphobilinogen synthase: hemB (HU749_011205), hemB (HU749_028885).
(5) Porphobilinogen <=> Hydroxymethylbilane. 4 Porphobilinogen + H2O <=> Hydroxymethylbilane + 4 Ammonia (R00084, EC 2.5.1.61). Catalysed by hydroxymethylbilane synthase: hemC (HU749_028985).
(6) Hydroxymethylbilane <=> Uroporphyrinogen III. Reaction R03165. No gene is listed for this step.
(7) Uroporphyrinogen III <=> Coproporphyrinogen III. Uroporphyrinogen III <=> Coproporphyrinogen III + 4 CO2 (R03197, EC 4.1.1.37). Catalysed by uroporphyrinogen decarboxylase: hemE (HU749_003145).
(8) Coproporphyrinogen III <=> Protoporphyrinogen IX. Coproporphyrinogen III + Oxygen <=> Protoporphyrinogen IX + 2 CO2 + 2 H2O (R03220, EC 1.3.3.3). Catalysed by coproporphyrinogen III oxidase: hemF (HU749_001215). Alternatively: Coproporphyrinogen III + 2 S-Adenosyl-L-methionine <=> Protoporphyrinogen IX + 2 CO2 + 2 L-Methionine + 2 5'-Deoxyadenosine (R06895, EC 1.3.98.3). Catalysed by oxygen-independent coproporphyrinogen III oxidase: hemN (HU749_010375), HU749_015290, hemN (HU749_015295).
(9) Protoporphyrinogen IX <=> Protoporphyrin. Protoporphyrinogen IX + 3 Acceptor <=> Protoporphyrin + 3 Reduced acceptor (R12605, EC 1.3.99.-). Catalysed by protoporphyrinogen IX oxidase: hemJ (HU749_027050).
(10) Protoporphyrin <=> Heme. Protoporphyrin + Fe2+ <=> Heme + 2 H+ (R00310, EC 4.98.1.1). Catalysed by protoporphyrin/coproporphyrin ferrochelatase: hemH (HU749_024975).

## KDO2-lipid A biosynthesis, Raetz pathway, LpxL-LpxM type (module M00060, partly present)
(1) UDP-N-acetyl-alpha-D-glucosamine <=> UDP-3-O-(3-hydroxytetradecanoyl)-N-acetylglucosamine. (3R)-3-Hydroxytetradecanoyl-[acyl-carrier protein] + UDP-N-acetyl-alpha-D-glucosamine <=> Acyl-carrier protein + UDP-3-O-(3-hydroxytetradecanoyl)-N-acetylglucosamine (R04567, EC 2.3.1.129). Catalysed by UDP-N-acetylglucosamine acyltransferase: lpxA (HU749_006620).
(2) UDP-3-O-(3-hydroxytetradecanoyl)-N-acetylglucosamine <=> UDP-3-O-(3-hydroxytetradecanoyl)-D-glucosamine. UDP-3-O-(3-hydroxytetradecanoyl)-N-acetylglucosamine + H2O <=> UDP-3-O-(3-hydroxytetradecanoyl)-D-glucosamine + Acetate (R04587, EC 3.5.1.108). Catalysed by UDP-3-O-[3-hydroxymyristoyl] N-acetylglucosamine deacetylase: lpxC (HU749_024275).
(3) UDP-3-O-(3-hydroxytetradecanoyl)-D-glucosamine <=> UDP-2,3-bis(3-hydroxytetradecanoyl)glucosamine. UDP-3-O-(3-hydroxytetradecanoyl)-D-glucosamine + (3R)-3-Hydroxytetradecanoyl-[acyl-carrier protein] <=> UDP-2,3-bis(3-hydroxytetradecanoyl)glucosamine + Acyl-carrier protein (R04550, EC 2.3.1.191). Catalysed by UDP-3-O-[3-hydroxymyristoyl] glucosamine N-acyltransferase: lpxD (HU749_006610).
(4) UDP-2,3-bis(3-hydroxytetradecanoyl)glucosamine <=> Lipid X. UDP-2,3-bis(3-hydroxytetradecanoyl)glucosamine + H2O <=> UMP + Lipid X (R04549, EC 3.6.1.54). Catalysed by UDP-2,3-diacylglucosamine hydrolase: HU749_019735.
(5) UDP-2,3-bis(3-hydroxytetradecanoyl)glucosamine + Lipid X <=> Lipid A disaccharide. UDP-2,3-bis(3-hydroxytetradecanoyl)glucosamine + Lipid X <=> UDP + Lipid A disaccharide (R04606, EC 2.4.1.182). Catalysed by lipid-A-disaccharide synthase: lpxB (HU749_006625).
(6) Lipid A disaccharide <=> 2,3,2'3'-Tetrakis(3-hydroxytetradecanoyl)-D-glucosaminyl-1,6-beta-D-glucosamine 1,4'-bisphosphate. ATP + Lipid A disaccharide <=> ADP + 2,3,2'3'-Tetrakis(3-hydroxytetradecanoyl)-D-glucosaminyl-1,6-beta-D-glucosamine 1,4'-bisphosphate (R04657, EC 2.7.1.130). Catalysed by tetraacyldisaccharide 4'-kinase: lpxK (HU749_021435).
(7) 2,3,2'3'-Tetrakis(3-hydroxytetradecanoyl)-D-glucosaminyl-1,6-beta-D-glucosamine 1,4'-bisphosphate <=> 3-Deoxy-D-manno-octulosonyl-lipid IV(A). 2,3,2'3'-Tetrakis(3-hydroxytetradecanoyl)-D-glucosaminyl-1,6-beta-D-glucosamine 1,4'-bisphosphate + CMP-3-deoxy-D-manno-octulosonate <=> 3-Deoxy-D-manno-octulosonyl-lipid IV(A) + CMP (R04658, EC 2.4.99.12). Catalysed by 3-deoxy-D-manno-octulosonic-acid transferase: waaA (HU749_003590).
(8) 3-Deoxy-D-manno-octulosonyl-lipid IV(A) <=> KDO2-lipid IVA. 3-Deoxy-D-manno-octulosonyl-lipid IV(A) + CMP-3-deoxy-D-manno-octulosonate <=> KDO2-lipid IVA + CMP (R05074, EC 2.4.99.13). Catalysed by 3-deoxy-D-manno-octulosonic-acid transferase: waaA.
(9) KDO2-lipid IVA <=> Lauroyl-KDO2-lipid IV(A). Dodecanoyl-[acyl-carrier protein] + KDO2-lipid IVA <=> Lauroyl-KDO2-lipid IV(A) + Acyl-carrier protein (R05146, EC 2.3.1.241). Catalysed by Kdo2-lipid IVA lauroyltransferase/acyltransferase: HU749_000955, HU749_022090.
(10) Lauroyl-KDO2-lipid IV(A) <=> KDO2-lipid A. Reaction R05075. No gene is listed for this step.

## Reductive citrate cycle (Arnon-Buchanan cycle) (module M00173, partly present)
(1) Acetyl-CoA <=> Pyruvate. Reaction R01196 or R10866. No gene is listed for this step.
(2) Pyruvate <=> Phosphoenolpyruvate. ATP + Pyruvate + H2O <=> AMP + Phosphoenolpyruvate + Orthophosphate (R00199, EC 2.7.9.2). Catalysed by pyruvate, water dikinase: ppsA (HU749_010010).
(3) Phosphoenolpyruvate <=> Oxaloacetate. Orthophosphate + Oxaloacetate <=> H2O + Phosphoenolpyruvate + CO2 (R00345, EC 4.1.1.31). Catalysed by phosphoenolpyruvate carboxylase: ppc (HU749_006405).
Alternative to steps 2-3: Pyruvate <=> Oxaloacetate. ATP + Pyruvate + HCO3- <=> ADP + Orthophosphate + Oxaloacetate (R00344, EC 6.4.1.1). Catalysed by pyruvate carboxylase subunit A: HU749_000575; pyruvate carboxylase subunit B: oadA (HU749_000570).
(4) Oxaloacetate <=> (S)-Malate. Reaction R00342. No gene is listed for this step.
(5) (S)-Malate <=> Fumarate. Reaction R01082 (HU749_023655, HU749_005505, HU749_009270), as in step 9 of module M00009.
(6) Fumarate <=> Succinate. Reaction R02164 (sdhA, HU749_021830, sdhC, sdhD), as in step 8 of module M00009.
(7) Succinate <=> Succinyl-CoA. Reaction R00405 (sucD, sucC), as in step 7 of module M00009.
(8) Succinyl-CoA <=> 2-Oxoglutarate. Reaction R01197. No gene is listed for this step.
(9) 2-Oxoglutarate <=> Isocitrate. Reaction R00267 (icd, HU749_018965), as in step 3 of module M00009.
(10) Isocitrate <=> cis-Aconitate. Reaction R01900 (acnA, acnB), as in step 2 of module M00009.
(11) cis-Aconitate <=> Citrate. Reaction R01325 (acnA, acnB), as in step 2 of module M00009.
(12) Citrate <=> (3S)-Citryl-CoA. Reaction R01322. No gene is listed for this step.
(13) (3S)-Citryl-CoA <=> Oxaloacetate + Acetyl-CoA. Reaction R00354. No gene is listed for this step.

## C5 isoprenoid biosynthesis, non-mevalonate pathway (module M00096, partly present)
(1) D-Glyceraldehyde 3-phosphate + Pyruvate <=> 1-Deoxy-D-xylulose 5-phosphate. Pyruvate + D-Glyceraldehyde 3-phosphate <=> 1-Deoxy-D-xylulose 5-phosphate + CO2 (R05636, EC 2.2.1.7). Catalysed by 1-deoxy-D-xylulose-5-phosphate synthase: dxs (HU749_026545).
(2) 1-Deoxy-D-xylulose 5-phosphate <=> 2-C-Methyl-D-erythritol 4-phosphate. 2-C-Methyl-D-erythritol 4-phosphate + NADP+ <=> 1-Deoxy-D-xylulose 5-phosphate + NADPH + H+ (R05688, EC 1.1.1.267). Catalysed by 1-deoxy-D-xylulose-5-phosphate reductoisomerase: ispC (HU749_006590).
(3) 2-C-Methyl-D-erythritol 4-phosphate <=> 4-(Cytidine 5'-diphospho)-2-C-methyl-D-erythritol. 2-C-Methyl-D-erythritol 4-phosphate + CTP <=> 4-(Cytidine 5'-diphospho)-2-C-methyl-D-erythritol + Diphosphate (R05633, EC 2.7.7.60). Catalysed by 2-C-methyl-D-erythritol 4-phosphate cytidylyltransferase: ispD (HU749_006670).
(4) 4-(Cytidine 5'-diphospho)-2-C-methyl-D-erythritol <=> 2-Phospho-4-(cytidine 5'-diphospho)-2-C-methyl-D-erythritol. 4-(Cytidine 5'-diphospho)-2-C-methyl-D-erythritol + ATP <=> 2-Phospho-4-(cytidine 5'-diphospho)-2-C-methyl-D-erythritol + ADP (R05634, EC 2.7.1.148). Catalysed by 4-diphosphocytidyl-2-C-methyl-D-erythritol kinase: ispE (HU749_025055).
(5) 2-Phospho-4-(cytidine 5'-diphospho)-2-C-methyl-D-erythritol <=> 2-C-Methyl-D-erythritol 2,4-cyclodiphosphate. 2-Phospho-4-(cytidine 5'-diphospho)-2-C-methyl-D-erythritol <=> 2-C-Methyl-D-erythritol 2,4-cyclodiphosphate + CMP (R05637, EC 4.6.1.12). Catalysed by 2-C-methyl-D-erythritol 2,4-cyclodiphosphate synthase: ispF (HU749_006690).
(6) 2-C-Methyl-D-erythritol 2,4-cyclodiphosphate <=> 1-Hydroxy-2-methyl-2-butenyl 4-diphosphate. 2-C-Methyl-D-erythritol 2,4-cyclodiphosphate + 2 Reduced ferredoxin <=> 1-Hydroxy-2-methyl-2-butenyl 4-diphosphate + H2O + 2 Oxidized ferredoxin (R08689, EC 1.17.7.1). Catalysed by (E)-4-hydroxy-3-methylbut-2-enyl-diphosphate synthase: ispG (HU749_006020). Alternatively: 1-Hydroxy-2-methyl-2-butenyl 4-diphosphate + H2O + Oxidized flavodoxin <=> 2-C-Methyl-D-erythritol 2,4-cyclodiphosphate + Reduced flavodoxin (R10859, EC 1.17.7.3). Catalysed by (E)-4-hydroxy-3-methylbut-2-enyl-diphosphate synthase: ispG.
(7) 1-Hydroxy-2-methyl-2-butenyl 4-diphosphate <=> Isopentenyl diphosphate. 1-Hydroxy-2-methyl-2-butenyl 4-diphosphate + 2 Reduced ferredoxin + 2 H+ <=> Isopentenyl diphosphate + 2 Oxidized ferredoxin + H2O (R05884, EC 1.17.7.4). Catalysed by 4-hydroxy-3-methylbut-2-en-1-yl diphosphate reductase: ispH (HU749_025590).
(8) Isopentenyl diphosphate <=> Dimethylallyl diphosphate. Reaction R01123. No gene is listed for this step.

## Thiamine biosynthesis, prokaryotes, AIR (+ DXP/glycine) => TMP/TPP (module M00895, partly present)
(1) Sulfur-carrier protein <=> Adenylyl-[sulfur-carrier protein]. Reaction R07459. No gene is listed for this step.
(2) Adenylyl-[sulfur-carrier protein] <=> Thiocarboxy-[sulfur-carrier protein]. [Enzyme]-S-sulfanylcysteine + Adenylyl-[sulfur-carrier protein] + Reduced acceptor <=> AMP + Thiocarboxy-[sulfur-carrier protein] + [Enzyme]-cysteine + Acceptor (R07461, EC 2.8.1.4). Catalysed by tRNA uracil 4-sulfurtransferase: thiI (HU749_002805).
(3) New starting compound: Glycine <=> Iminoglycine. Glycine + Oxygen <=> Iminoglycine + Hydrogen peroxide (R07463, EC 1.4.3.19). Catalysed by glycine oxidase: thiO (HU749_025550), HU749_028640.
(4) 1-Deoxy-D-xylulose 5-phosphate + Iminoglycine + Thiocarboxy-[sulfur-carrier protein] <=> 2-[(2R,5Z)-2-Carboxy-4-methylthiazol-5(2H)-ylidene]ethyl phosphate. 1-Deoxy-D-xylulose 5-phosphate + Iminoglycine + Thiocarboxy-[sulfur-carrier protein] <=> 2-[(2R,5Z)-2-Carboxy-4-methylthiazol-5(2H)-ylidene]ethyl phosphate + Sulfur-carrier protein + 2 H2O (R10247, EC 2.8.1.10). Catalysed by thiazole synthase: HU749_028180.
(5) 2-[(2R,5Z)-2-Carboxy-4-methylthiazol-5(2H)-ylidene]ethyl phosphate <=> 2-(2-Carboxy-4-methylthiazol-5-yl)ethyl phosphate. Reaction R09977. No gene is listed for this step.
(6) New starting compound: Aminoimidazole ribotide <=> 4-Amino-2-methyl-5-(phosphooxymethyl)pyrimidine. Aminoimidazole ribotide + S-Adenosyl-L-methionine <=> 4-Amino-2-methyl-5-(phosphooxymethyl)pyrimidine + 5'-Deoxyadenosine + L-Methionine + Formate + CO (R03472, EC 4.1.99.17). Catalysed by phosphomethylpyrimidine synthase: thiC (HU749_003600).
(7) 4-Amino-2-methyl-5-(phosphooxymethyl)pyrimidine <=> 4-Amino-5-hydroxymethyl-2-methylpyrimidine diphosphate. ATP + 4-Amino-2-methyl-5-(phosphooxymethyl)pyrimidine <=> ADP + 4-Amino-5-hydroxymethyl-2-methylpyrimidine diphosphate (R04509, EC 2.7.4.7). Catalysed by hydroxymethylpyrimidine/phosphomethylpyrimidine kinase: HU749_026070.
(8) 4-Amino-5-hydroxymethyl-2-methylpyrimidine diphosphate + 2-(2-Carboxy-4-methylthiazol-5-yl)ethyl phosphate <=> Thiamin monophosphate. 4-Amino-5-hydroxymethyl-2-methylpyrimidine diphosphate + 2-(2-Carboxy-4-methylthiazol-5-yl)ethyl phosphate <=> Thiamin monophosphate + Diphosphate + CO2 (R10712, EC 2.5.1.3). Catalysed by thiamine-phosphate pyrophosphorylase: thiE (HU749_026075).
(9) Thiamin monophosphate <=> Thiamin diphosphate. ATP + Thiamin monophosphate <=> ADP + Thiamin diphosphate (R00617, EC 2.7.4.16). Catalysed by thiamine-monophosphate kinase: thiL (HU749_026580).

## De novo pyrimidine biosynthesis, glutamine (+ PRPP) => UMP (module M00051, partly present)
(1) L-Glutamine <=> Carbamoyl phosphate. 2 ATP + L-Glutamine + HCO3- + H2O <=> 2 ADP + Orthophosphate + L-Glutamate + Carbamoyl phosphate (R00575, EC 6.3.5.5). Catalysed by carbamoyl-phosphate synthase large subunit: carB (HU749_005110); carbamoyl-phosphate synthase small subunit: carA (HU749_005105).
(2) Carbamoyl phosphate <=> N-Carbamoyl-L-aspartate. Carbamoyl phosphate + L-Aspartate <=> Orthophosphate + N-Carbamoyl-L-aspartate (R01397, EC 2.1.3.2). Catalysed by aspartate carbamoyltransferase catalytic subunit: HU749_028100.
(3) N-Carbamoyl-L-aspartate <=> (S)-Dihydroorotate. (S)-Dihydroorotate + H2O <=> N-Carbamoyl-L-aspartate (R01993, EC 3.5.2.3). Catalysed by dihydroorotase: pyrC (HU749_023190), HU749_028105.
(4) (S)-Dihydroorotate <=> Orotate. (S)-Dihydroorotate + Quinone <=> Orotate + Hydroquinone (R01868, EC 1.3.5.2). Catalysed by dihydroorotate dehydrogenase: HU749_010235.
(5) Orotate + 5-Phospho-alpha-D-ribose 1-diphosphate <=> Orotidine 5'-phosphate. Orotidine 5'-phosphate + Diphosphate <=> Orotate + 5-Phospho-alpha-D-ribose 1-diphosphate (R01870, EC 2.4.2.10). Catalysed by orotate phosphoribosyltransferase: pyrE (HU749_000130).
(6) Orotidine 5'-phosphate <=> UMP. Orotidine 5'-phosphate <=> UMP + CO2 (R00965, EC 4.1.1.23). Catalysed by orotidine-5'-phosphate decarboxylase: pyrF (HU749_021655).

## Formaldehyde assimilation, serine pathway (module M00346, partly present)
(1) Glycine <=> L-Serine. Reaction R00945 (HU749_020340, HU749_024690, HU749_025730, HU749_027590), as in step 4 of module M00975.
(2) L-Serine <=> Hydroxypyruvate. Reaction R00588. No gene is listed for this step.
(3) Hydroxypyruvate <=> D-Glycerate. D-Glycerate + NAD+ <=> Hydroxypyruvate + NADH + H+ (R01388, EC 1.1.1.29, 1.1.1.81). Catalysed by glycerate dehydrogenase: HU749_005645; glyoxylate/hydroxypyruvate/2-ketogluconate reductase: HU749_024615; glyoxylate/hydroxypyruvate reductase: HU749_018575.
(4) D-Glycerate <=> 2-Phospho-D-glycerate. D-Glycerate + ATP <=> 2-Phospho-D-glycerate + ADP (R08572, EC 2.7.1.165). Catalysed by glycerate 2-kinase: HU749_018245; glycerate 2-kinase: HU749_021915.
(5) 2-Phospho-D-glycerate <=> Phosphoenolpyruvate. Reaction R00658 (eno), as in step 2 of module M00003.
(6) Phosphoenolpyruvate <=> Oxaloacetate. Reaction R00345 (ppc), as in step 3 of module M00173.
(7) Oxaloacetate <=> (S)-Malate. Reaction R00342. No gene is listed for this step.
(8) (S)-Malate <=> L-Malyl-CoA. Reaction R01256. No gene is listed for this step.
(9) L-Malyl-CoA <=> Glyoxylate. Reaction R00473. No gene is listed for this step.
(10) Glyoxylate <=> Glycine. Reaction R00588. No gene is listed for this step.

## Glyoxylate cycle (module M00012, partly present)
(1) Acetyl-CoA + Oxaloacetate <=> Citrate. Reaction R00351 (gltA, prpC), as in step 1 of module M00009.
(2) Citrate <=> cis-Aconitate. Reaction R01325 (acnA, acnB), as in step 2 of module M00009.
(3) cis-Aconitate <=> Isocitrate. Reaction R01900 (acnA, acnB), as in step 2 of module M00009.
(4) Isocitrate <=> Glyoxylate. Isocitrate <=> Succinate + Glyoxylate (R00479, EC 4.1.3.1). Catalysed by isocitrate/methylisocitrate lyase: aceA.
(5) Acetyl-CoA + Glyoxylate <=> (S)-Malate. (S)-Malate + CoA <=> Acetyl-CoA + H2O + Glyoxylate (R00472, EC 2.3.3.9). Catalysed by malate synthase: HU749_027445.
(6) (S)-Malate <=> Oxaloacetate. Reaction R00342. No gene is listed for this step.

## Purine degradation, xanthine => urea (module M00546, partly present)
(1) Xanthine <=> Urate. Reaction R02103 (HU749_025830, HU749_025835, xdhA, xdhB, HU749_025840), as in step 7 of module M00958.
(2) Urate <=> 5-Hydroxyisourate. Reaction R02106 or R09514. No gene is listed for this step.
(3) 5-Hydroxyisourate <=> 5-Hydroxy-2-oxo-4-ureido-2,5-dihydro-1H-imidazole-5-carboxylate. 5-Hydroxyisourate + H2O <=> 5-Hydroxy-2-oxo-4-ureido-2,5-dihydro-1H-imidazole-5-carboxylate (R06601, EC 3.5.2.17). Catalysed by 5-hydroxyisourate hydrolase: uraH (HU749_022050).
(4) 5-Hydroxy-2-oxo-4-ureido-2,5-dihydro-1H-imidazole-5-carboxylate <=> (S)-Allantoin. 5-Hydroxy-2-oxo-4-ureido-2,5-dihydro-1H-imidazole-5-carboxylate <=> (S)-Allantoin + CO2 (R06604, EC 4.1.1.97). Catalysed by 2-oxo-4-hydroxy-4-carboxy-5-ureidoimidazoline decarboxylase: uraD (HU749_022060).
(5) (S)-Allantoin <=> Allantoate. (S)-Allantoin + H2O <=> Allantoate (R02425, EC 3.5.2.5). Catalysed by allantoinase: puuE (HU749_022055).
(6) Allantoate <=> Urea. Allantoate + H2O <=> (S)-Ureidoglycolate + Urea (R02422, EC 3.5.3.4). Catalysed by allantoicase: alc (HU749_022065).

## Trehalose biosynthesis, D-glucose-1P => trehalose (module M00565, partly present)
(1) D-Glucose 1-phosphate <=> ADP-glucose. Reaction R00948. No gene is listed for this step.
(2) ADP-glucose <=> Amylose. ADP-glucose + Amylose <=> ADP + Amylose (R02421, EC 2.4.1.21). Catalysed by starch synthase: glgA (HU749_016170).
(3) Amylose <=> Starch (R02110, EC 2.4.1.18). Catalysed by 1,4-alpha-glucan branching enzyme: glgB (HU749_011330).
(4) Starch <=> Maltodextrin. Starch + n H2O <=> (n+1) Maltodextrin (R11261, EC 3.2.1.68). Catalysed by isoamylase: glgX (HU749_016195).
(5) Maltodextrin <=> 1-alpha-D-[(1->4)-alpha-D-Glucosyl](n-1)-alpha-D-glucopyranoside (R01824, EC 5.4.99.15). Catalysed by (1->4)-alpha-D-glucan 1-alpha-D-glucosylmutase: HU749_016185.
(6) 1-alpha-D-[(1->4)-alpha-D-Glucosyl](n-1)-alpha-D-glucopyranoside <=> alpha,alpha-Trehalose. 1-alpha-D-[(1->4)-alpha-D-Glucosyl](n-1)-alpha-D-glucopyranoside + H2O <=> alpha,alpha-Trehalose + Maltodextrin (R11256, EC 3.2.1.141). Catalysed by maltooligosyltrehalose trehalohydrolase: treZ (HU749_016175).

## ADP-LDmanHep biosynthesis, sedoheptulose-7P => ADP-LDmanHep (module M00064, partly present)
(1) Sedoheptulose 7-phosphate <=> D-glycero-beta-D-manno-Heptose 7-phosphate (R05645, EC 5.3.1.28). Catalysed by D-sedoheptulose 7-phosphate isomerase: HU749_024375.
